One subsystem of Model Exported from COBRA Toolbox (hongzhonglu/yeast_GEM_multi_omics_analysis), a genome-scale metabolic model of Saccharomyces cerevisiae S288C: 41 reactions and 1 gene.

- ceramide-2' (C24) (s_0487) <-> ceramide-2' (C24) (s_0488) in the cytoplasm. ceramide-2' (sphinganine:n-C24:0OH) transport, no gene assigned.
- ceramide-2' (C26) (s_0490) <-> ceramide-2' (C26) (s_0491) in the cytoplasm. ceramide-2' (sphinganine:n-C26:0OH) transport, no gene assigned.
- ceramide-3 (C24) (s_0493) <-> ceramide-3 (C24) (s_0494) in the cytoplasm. ceramide-3 (Phytosphingosine:n-C24:0OH) transport, no gene assigned.
- ceramide-3 (C26) (s_0496) <-> ceramide-3 (C26) (s_0497) in the cytoplasm. ceramide-3 (Phytosphingosine:n-C26:0OH) transport, no gene assigned.
- ceramide-1 (C24) (s_0476) <-> ceramide-1 (C24) (s_0475) in the cytoplasm. ceramide transport, no gene assigned.
- ceramide-2 (C24) (s_0482) <-> ceramide-2 (C24) (s_0481) in the cytoplasm. ceramide transport, no gene assigned.
- ceramide-4 (C24) (s_0500) <-> ceramide-4 (C24) (s_0499) in the cytoplasm. ceramide transport, no gene assigned.
- ceramide-1 (C26) (s_0479) <-> ceramide-1 (C26) (s_0478) in the cytoplasm. ceramide transport, no gene assigned.
- ceramide-2 (C26) (s_0485) <-> ceramide-2 (C26) (s_0484) in the cytoplasm. ceramide transport, no gene assigned.
- ceramide-4 (C26) (s_0503) <-> ceramide-4 (C26) (s_0502) in the cytoplasm. ceramide transport, no gene assigned.
- inositol-P-ceramide A (C24) (s_0895) <-> inositol-P-ceramide A (C24) (s_0894) in the cytoplasm. IPC transport, no gene assigned.
- inositol-P-ceramide B (C24) (s_0901) <-> inositol-P-ceramide B (C24) (s_0900) in the cytoplasm. IPC transport, no gene assigned.
- inositol-P-ceramide B' (C24) (s_0907) <-> inositol-P-ceramide B' (C24) (s_0906) in the cytoplasm. IPC transport, no gene assigned.
- inositol-P-ceramide C (C24) (s_0913) <-> inositol-P-ceramide C (C24) (s_0912) in the cytoplasm. IPC transport, no gene assigned.
- inositol-P-ceramide D (C24) (s_0919) <-> inositol-P-ceramide D (C24) (s_0918) in the cytoplasm. IPC transport, no gene assigned.
- inositol-P-ceramide A (C26) (s_0898) <-> inositol-P-ceramide A (C26) (s_0897) in the cytoplasm. IPC transport, no gene assigned.
- inositol-P-ceramide B (C26) (s_0904) <-> inositol-P-ceramide B (C26) (s_0903) in the cytoplasm. IPC transport, no gene assigned.
- inositol-P-ceramide B' (C26) (s_0910) <-> inositol-P-ceramide B' (C26) (s_0909) in the cytoplasm. IPC transport, no gene assigned.
- inositol-P-ceramide C (C26) (s_0916) <-> inositol-P-ceramide C (C26) (s_0915) in the cytoplasm. IPC transport, no gene assigned.
- inositol-P-ceramide D (C26) (s_0922) <-> inositol-P-ceramide D (C26) (s_0921) in the cytoplasm. IPC transport, no gene assigned.
- inositol phosphomannosylinositol phosphoceramide A (C24) (s_0862) <-> inositol phosphomannosylinositol phosphoceramide A (C24) (s_0861) in the cytoplasm. M(IP)2C transport, no gene assigned.
- inositol phosphomannosylinositol phosphoceramide B (C24) (s_0868) <-> inositol phosphomannosylinositol phosphoceramide B (C24) (s_0867) in the cytoplasm. M(IP)2C transport, no gene assigned.
- inositol phosphomannosylinositol phosphoceramide B' (C24) (s_0874) <-> inositol phosphomannosylinositol phosphoceramide B' (C24) (s_0873) in the cytoplasm. M(IP)2C transport, no gene assigned.
- inositol phosphomannosylinositol phosphoceramide C (C24) (s_0880) <-> inositol phosphomannosylinositol phosphoceramide C (C24) (s_0879) in the cytoplasm. M(IP)2C transport, no gene assigned.
- inositol phosphomannosylinositol phosphoceramide D (C24) (s_0886) <-> inositol phosphomannosylinositol phosphoceramide D (C24) (s_0885) in the cytoplasm. M(IP)2C transport, no gene assigned.
- inositol phosphomannosylinositol phosphoceramide A (C26) (s_0865) <-> inositol phosphomannosylinositol phosphoceramide A (C26) (s_0864) in the cytoplasm. M(IP)2C transport, no gene assigned.
- inositol phosphomannosylinositol phosphoceramide B (C26) (s_0871) <-> inositol phosphomannosylinositol phosphoceramide B (C26) (s_0870) in the cytoplasm. M(IP)2C transport, no gene assigned.
- inositol phosphomannosylinositol phosphoceramide B' (C26) (s_0877) <-> inositol phosphomannosylinositol phosphoceramide B' (C26) (s_0876) in the cytoplasm. M(IP)2C transport, no gene assigned.
- inositol phosphomannosylinositol phosphoceramide C (C26) (s_0883) <-> inositol phosphomannosylinositol phosphoceramide C (C26) (s_0882) in the cytoplasm. M(IP)2C transport, no gene assigned.
- inositol phosphomannosylinositol phosphoceramide D (C26) (s_0889) <-> inositol phosphomannosylinositol phosphoceramide D (C26) (s_0888) in the cytoplasm. M(IP)2C transport, no gene assigned.
- mannosylinositol phosphorylceramide A (C24) (s_1117) <-> mannosylinositol phosphorylceramide A (C24) (s_1116) in the cytoplasm. MIPC transport, no gene assigned.
- mannosylinositol phosphorylceramide B (C24) (s_1123) <-> mannosylinositol phosphorylceramide B (C24) (s_1122) in the cytoplasm. MIPC transport, no gene assigned.
- mannosylinositol phosphorylceramide B' (C24) (s_1129) <-> mannosylinositol phosphorylceramide B' (C24) (s_1128) in the cytoplasm. MIPC transport, no gene assigned.
- mannosylinositol phosphorylceramide C (C24) (s_1135) <-> mannosylinositol phosphorylceramide C (C24) (s_1134) in the cytoplasm. MIPC transport, no gene assigned.
- mannosylinositol phosphorylceramide D (C24) (s_1141) <-> mannosylinositol phosphorylceramide D (C24) (s_1140) in the cytoplasm. MIPC transport, no gene assigned.
- mannosylinositol phosphorylceramide A (C26) (s_1120) <-> mannosylinositol phosphorylceramide A (C26) (s_1119) in the cytoplasm. MIPC transport, no gene assigned.
- mannosylinositol phosphorylceramide B (C26) (s_1126) <-> mannosylinositol phosphorylceramide B (C26) (s_1125) in the cytoplasm. MIPC transport, no gene assigned.
- mannosylinositol phosphorylceramide B' (C26) (s_1132) <-> mannosylinositol phosphorylceramide B' (C26) (s_1131) in the cytoplasm. MIPC transport, no gene assigned.
- mannosylinositol phosphorylceramide C (C26) (s_1138) <-> mannosylinositol phosphorylceramide C (C26) (s_1137) in the cytoplasm. MIPC transport, no gene assigned.
- mannosylinositol phosphorylceramide D (C26) (s_1144) <-> mannosylinositol phosphorylceramide D (C26) (s_1143) in the cytoplasm. MIPC transport, no gene assigned.
- UDP-N-acetyl-alpha-D-glucosamine (s_3764) <-> UDP-N-acetyl-alpha-D-glucosamine (s_4025) in the cytoplasm. UDP-N-acetylglucosamine transporter YEA4, encoded by YEA4. added after new annotation (PR #142)

Subsystem: Transport [er, g]